SRR9220104.asm1 (Gibbons-Lab/2021_microbiome_course_data): Cofactor and Prosthetic Group Metabolism
Organism: an organism or community that the file does not name
23 reactions and 28 genes.
The model file names no subsystems; reactions are grouped by the subsystem or pathway that their identifiers have in BiGG, VMH, KEGG or MetaCyc, so a group may be only a fragment of its pathway.

- 2-Amino-4-hydroxy-6-(erythro-1,2,3-trihydroxypropyl)dihydropteridine triphosphate + 3 H2O -> Dihydroneopterin + 2 H+ + 3 Phosphate in the cytosol. Alkaline phosphatase (Dihydroneopterin), encoded by k141_107_113.
- H2O + Thiamin -> 4-Amino-5-hydroxymethyl-2-methylpyrimidine + 4-Methyl-5-(2-hydroxyethyl)-thiazole + H+ in the cytosol. Aminopyrimidine aminohydrolase, no gene assigned.
- 4-Amino-5-hydroxymethyl-2-methylpyrimidine + ATP -> 4-Amino-2-methyl-5-phosphomethylpyrimidine + ADP + H+ in the cytosol. Hydroxymethylpyrimidine kinase (ATP), encoded by k141_442_419.
- GTP + 3 H2O -> 2 5 Diamino 6 hydroxy 4 5 phosphoribosylamino pyrimidine + Formate + 2 H+ + Diphosphate in the cytosol. GTP cyclohydrolase II, encoded by k141_605_155.
- ATP + GTP -> AMP + Guanosine 3'-diphosphate 5'-triphosphate + H+ in the cytosol. ATP:GTP 3'-diphosphotransferase (EC 2.7.6.5), encoded by k141_374_94. Rhea 22088, 22089; KEGG R00429; MetaNetX MNXR100457.
- 6-hydroxymethyl dihydropterin + ATP -> 6-hydroxymethyl-dihydropterin pyrophosphate + AMP + H+ in the cytosol. 6-hydroxymethyl-dihydropterin pyrophosphokinase, encoded by k141_251_289.
- ATP + H+ + Lipoate -> Lipoyl-AMP + Diphosphate in the cytosol. Lipoate-ATP adenylate transferase, encoded by k141_251_138.
- H2O + NMN -> Phosphate + N Ribosylnicotinamide in the cytosol. Nicotinamide ribonucleotide phosphohydrolase, encoded by k141_710_93.
- Phosphate + N Ribosylnicotinamide <-> Nicotinamide + Alpha-D-Ribose 1-phosphate + H+ in the cytosol. Purine-nucleoside phosphorylase, encoded by k141_251_136.
- Nicotinate D-ribonucleoside + Phosphate <-> Nicotinate + Alpha-D-Ribose 1-phosphate + H+ in the cytosol. Nucleotide phosphatase, encoded by k141_251_136.
- Beta-Alanine + ATP + (R)-Pantoate -> AMP + (R)-Pantothenate + Diphosphate + H+ in the cytosol. Pantothenate synthase, encoded by k141_251_280.
- D-4'-Phosphopantothenate + CTP + L-Cysteine -> N-((R)-4-Phosphopantothenoyl)-L-cysteine + CMP + Diphosphate + H+ in the cytosol. Phosphopantothenate-cysteine ligase, encoded by k141_374_83.
- ATP + Pyridoxal -> ADP + Pyridoxal 5'-phosphate + H+ in the cytosol. Pyridoxal kinase, encoded by k141_442_419.
- 4-(1-D-Ribitylamino)-5-aminouracil + 3,4-dihydroxy-2-butanone 4-phosphate -> 6,7-Dimethyl-8-(1-D-ribityl)lumazine + 2 H2O + Phosphate in the cytosol. Riboflavin synthase, encoded by k141_107_82.
- Fe2+ + Staphyloferrin A <-> Iron bound extracellular staphyloferrin A in the extracellular space. Staphyloferrin A Mediated Iron Acquisition, encoded by k141_521_55 and k141_521_56 and k141_521_57.
- Fe2+ + Staphyloferrin B <-> Iron bound extracellular staphyloferrin B in the extracellular space. Staphyloferrin B Mediated Iron Acquisition, encoded by k141_521_55 and k141_521_56 and k141_521_57.
- 2 Superoxide anion + 2 H+ -> Hydrogen peroxide + O2 in the cytosol. Superoxide dismutase, encoded by k141_710_58.
- Hydrogen peroxide + Reduced thioredoxin -> 2 H2O + Oxidized thioredoxin in the cytosol. Hydrogen peroxide reductase (thioredoxin) (EC 1.11.1.15, 1.11.1.16), encoded by k141_442_6 or k141_464_68 or k141_521_73 or (k141_107_5 and k141_510_110) or (k141_464_68 and k141_510_110) or (k141_464_68 and k141_521_73) or (k141_510_110 and k141_510_6) or (k141_464_68 and k141_521_73 and k141_521_74) or (k141_510_6 and k141_521_73 and k141_521_74). MetaNetX MNXR104815.
- ATP + L-Cysteine + 1-deoxy-D-xylulose 5-phosphate + L-Tyrosine -> 4-Hydroxy-benzyl alcohol + 4-Methyl-5-(2-phosphoethyl)-thiazole + L-Alanine + AMP + CO2 + H2O + Diphosphate + H+ in the cytosol. Thiazole phosphate synthesis, encoded by k141_510_58.
- 2 S-Adenosyl-L-methionine + Uroporphyrinogen III -> 2 S-Adenosyl-L-homocysteine + Dihydrosirohydrochlorin + H+ in the cytosol. Uroporphyrinogen methyltransferase, encoded by k141_335_154.
- GcvH N6-(lipoyl)lysine + Glycine + H+ -> CO2 + S-Aminomethyldihydrolipoylprotein (gcvH) in the cytosol. Glycine-cleavage complex, encoded by k141_605_5 and k141_605_6.
- S-Aminomethyldihydrolipoylprotein (gcvH) + 5,6,7,8-Tetrahydrofolate -> Dihydrolipolprotein (gcvH) + 5,10-Methylenetetrahydrofolate + Ammonium in the cytosol. Glycine cleavage complex, encoded by k141_605_6 and k141_605_7.
- Dihydrolipolprotein (gcvH) + Nicotinamide adenine dinucleotide <-> GcvH N6-(lipoyl)lysine + H+ + Nicotinamide adenine dinucleotide - reduced in the cytosol. Glycine-cleavage complex, encoded by k141_251_263 and k141_605_6.

Genes: k141_107_113, k141_605_5, k141_605_6, k141_605_7, k141_251_263, k141_605_155, k141_374_94, k141_442_419, k141_251_289, k141_251_138, k141_710_93, k141_251_136, k141_251_280, k141_374_83, k141_107_82, k141_521_55, k141_521_56, k141_521_57, k141_710_58, k141_442_6, k141_464_68, k141_521_73, k141_107_5, k141_510_110, k141_510_6, k141_521_74, k141_510_58, k141_335_154